# Liver carboxylesterase 1 (gene CES1, UniProt P23141, HMDBP00497, locus 16q22.2); also called ACAT, Acyl-coenzyme A:cholesterol acyltransferase, Brain carboxylesterase hBr1, Cocaine carboxylesterase, Egasyn, HMSE, Monocyte/macrophage serine esterase, REH, Retinyl ester hydrolase, Serine esterase 1, TGH, Triacylglycerol hydrolase, Carboxylesterase 1, Methylumbelliferyl-acetate deacetylase 1, CE-1, hCE-1 (part 2 of 28)

Organism: Homo sapiens

## Associated metabolites
TG(20:5(5Z,8Z,11Z,14Z,17Z)/18:2(9Z,12Z)/22:6(4Z,7Z,10Z,13Z,16Z,19Z)); TG(20:5(5Z,8Z,11Z,14Z,17Z)/18:3(9Z,12Z,15Z)/20:5(5Z,8Z,11Z,14Z,17Z)); TG(20:5(5Z,8Z,11Z,14Z,17Z)/18:3(9Z,12Z,15Z)/22:5(7Z,10Z,13Z,16Z,19Z)); TG(20:5(5Z,8Z,11Z,14Z,17Z)/18:3(9Z,12Z,15Z)/22:6(4Z,7Z,10Z,13Z,16Z,19Z)); TG(22:5(7Z,10Z,13Z,16Z,19Z)/16:0/22:5(7Z,10Z,13Z,16Z,19Z)); TG(22:5(7Z,10Z,13Z,16Z,19Z)/16:0/22:6(4Z,7Z,10Z,13Z,16Z,19Z)); TG(22:5(7Z,10Z,13Z,16Z,19Z)/18:1(9Z)/22:5(7Z,10Z,13Z,16Z,19Z)); TG(22:5(7Z,10Z,13Z,16Z,19Z)/18:1(9Z)/22:6(4Z,7Z,10Z,13Z,16Z,19Z)); TG(22:5(7Z,10Z,13Z,16Z,19Z)/18:2(9Z,12Z)/22:5(7Z,10Z,13Z,16Z,19Z)); TG(22:5(7Z,10Z,13Z,16Z,19Z)/18:2(9Z,12Z)/22:6(4Z,7Z,10Z,13Z,16Z,19Z)); TG(22:5(7Z,10Z,13Z,16Z,19Z)/18:3(9Z,12Z,15Z)/22:5(7Z,10Z,13Z,16Z,19Z)); TG(22:5(7Z,10Z,13Z,16Z,19Z)/18:3(9Z,12Z,15Z)/22:6(4Z,7Z,10Z,13Z,16Z,19Z)); TG(22:5(7Z,10Z,13Z,16Z,19Z)/20:4(5Z,8Z,11Z,14Z)/22:5(7Z,10Z,13Z,16Z,19Z)); TG(22:5(7Z,10Z,13Z,16Z,19Z)/20:4(5Z,8Z,11Z,14Z)/22:6(4Z,7Z,10Z,13Z,16Z,19Z)); TG(22:5(7Z,10Z,13Z,16Z,19Z)/20:5(5Z,8Z,11Z,14Z,17Z)/22:5(7Z,10Z,13Z,16Z,19Z)); TG(22:5(7Z,10Z,13Z,16Z,19Z)/20:5(5Z,8Z,11Z,14Z,17Z)/22:6(4Z,7Z,10Z,13Z,16Z,19Z)); TG(22:5(7Z,10Z,13Z,16Z,19Z)/22:5(7Z,10Z,13Z,16Z,19Z)/22:6(4Z,7Z,10Z,13Z,16Z,19Z)); TG(22:6(4Z,7Z,10Z,13Z,16Z,19Z)/16:1(9Z)/22:6(4Z,7Z,10Z,13Z,16Z,19Z)); TG(22:6(4Z,7Z,10Z,13Z,16Z,19Z)/18:0/22:6(4Z,7Z,10Z,13Z,16Z,19Z)); TG(22:6(4Z,7Z,10Z,13Z,16Z,19Z)/18:2(9Z,12Z)/22:6(4Z,7Z,10Z,13Z,16Z,19Z)); TG(22:6(4Z,7Z,10Z,13Z,16Z,19Z)/18:3(9Z,12Z,15Z)/22:6(4Z,7Z,10Z,13Z,16Z,19Z)); TG(22:6(4Z,7Z,10Z,13Z,16Z,19Z)/20:4(5Z,8Z,11Z,14Z)/22:6(4Z,7Z,10Z,13Z,16Z,19Z)); TG(22:6(4Z,7Z,10Z,13Z,16Z,19Z)/20:5(5Z,8Z,11Z,14Z,17Z)/22:6(4Z,7Z,10Z,13Z,16Z,19Z)); TG(22:6(4Z,7Z,10Z,13Z,16Z,19Z)/22:5(7Z,10Z,13Z,16Z,19Z)/22:6(4Z,7Z,10Z,13Z,16Z,19Z)); TG(22:6(4Z,7Z,10Z,13Z,16Z,19Z)/22:6(4Z,7Z,10Z,13Z,16Z,19Z)/22:6(4Z,7Z,10Z,13Z,16Z,19Z)); TG(8:0/8:0/8:0); TG(12:0/12:0/12:0); Benzoic acid; Carbon dioxide; Water; Ecgonine methyl ester; TG(15:0/16:0/20:2(11Z,14Z)) (PMID 12486725); TG(15:0/16:0/20:3(8Z,11Z,14Z)) (PMID 12486725); TG(15:0/16:0/20:4(5Z,8Z,11Z,14Z)) (PMID 12486725); TG(15:0/18:0/18:2(9Z,12Z)) (PMID 12486725); TG(15:0/18:0/18:3(9Z,12Z,15Z)) (PMID 12486725); TG(15:0/18:1(9Z)/16:0) (PMID 12486725); TG(15:0/18:1(9Z)/16:1(9Z)) (PMID 12486725); TG(15:0/18:1(9Z)/18:1(9Z)) (PMID 12486725); TG(15:0/18:1(9Z)/18:2(9Z,12Z)) (PMID 12486725); TG(15:0/18:1(9Z)/18:3(9Z,12Z,15Z)) (PMID 12486725); TG(15:0/18:2(9Z,12Z)/16:0) (PMID 12486725); TG(15:0/18:2(9Z,12Z)/18:2(9Z,12Z)) (PMID 12486725); TG(15:0/20:0/14:1(9Z)) (PMID 12486725); TG(15:0/20:1(11Z)/14:0) (PMID 12486725); Tridecanoic acid; Myristic acid; Palmitic acid; Heptadecanoyl CoA; Stearic acid; Arachidonic acid; Arachidic acid; Heptadecanoic acid; Pentadecanoic acid; Oseltamivir (PMID 16966469, 19104028, 19022936); L-Carnitine (PMID 6509906); N-Desmethyltamoxifen (PMID 16081098); Irinotecan (PMID 9342501, 19852077, 9726089); Capecitabine (PMID 11291832, 11587492, 10630095, 11081570, 12866042); Ciclesonide (PMID 17331475); Probucol (PMID 16292755); Cholic acid (PMID 10592235); D-Mannose (PMID 17139284, 17016423, 10592235); Cyclandelate (PMID 2306268); TG(14:0/14:0/14:0); TG(14:0/14:0/15:0); TG(14:0/14:0/16:0); TG(14:0/14:0/18:0); TG(14:0/14:0/20:0); TG(14:0/14:0/22:0); TG(14:0/14:0/24:0); TG(14:0/14:0/14:1(9Z)); TG(14:0/14:0/16:1(9Z)); TG(14:0/14:0/18:1(11Z)); TG(14:0/14:0/18:1(9Z)); TG(14:0/14:0/20:1(11Z)); TG(14:0/14:0/20:3(5Z,8Z,11Z)); TG(14:0/14:0/22:1(13Z)); TG(14:0/14:0/24:1(15Z)); TG(14:0/14:0/18:2(9Z,12Z)); TG(14:0/14:0/18:3(6Z,9Z,12Z)); TG(14:0/14:0/20:2n6); TG(14:0/14:0/20:3n6); TG(14:0/14:0/20:4(5Z,8Z,11Z,14Z)); TG(14:0/14:0/22:2(13Z,16Z)); TG(14:0/14:0/22:4(7Z,10Z,13Z,16Z)); TG(14:0/14:0/22:5(4Z,7Z,10Z,13Z,16Z)); TG(14:0/14:0/18:3(9Z,12Z,15Z)); TG(14:0/14:0/18:4(6Z,9Z,12Z,15Z)); TG(14:0/14:0/20:4(8Z,11Z,14Z,17Z)); TG(14:0/14:0/20:5(5Z,8Z,11Z,14Z,17Z)); TG(14:0/14:0/22:5(7Z,10Z,13Z,16Z,19Z)); TG(14:0/14:0/22:6(4Z,7Z,10Z,13Z,16Z,19Z)); TG(14:0/14:0/O-18:0); TG(14:0/15:0/14:0); TG(14:0/15:0/15:0); TG(14:0/15:0/16:0); TG(14:0/15:0/18:0); TG(14:0/15:0/20:0); TG(14:0/15:0/22:0); TG(14:0/15:0/24:0); TG(14:0/15:0/14:1(9Z)); TG(14:0/15:0/16:1(9Z)); TG(14:0/15:0/18:1(11Z)); TG(14:0/15:0/18:1(9Z)); TG(14:0/15:0/20:1(11Z)); TG(14:0/15:0/20:3(5Z,8Z,11Z)); TG(14:0/15:0/22:1(13Z)); TG(14:0/15:0/24:1(15Z)); TG(14:0/15:0/18:2(9Z,12Z)); TG(14:0/15:0/18:3(6Z,9Z,12Z)); TG(14:0/15:0/20:2n6); TG(14:0/15:0/20:3n6); TG(14:0/15:0/20:4(5Z,8Z,11Z,14Z)); TG(14:0/15:0/22:2(13Z,16Z)); TG(14:0/15:0/22:4(7Z,10Z,13Z,16Z)); TG(14:0/15:0/22:5(4Z,7Z,10Z,13Z,16Z)); TG(14:0/15:0/18:3(9Z,12Z,15Z)); TG(14:0/15:0/18:4(6Z,9Z,12Z,15Z)); TG(14:0/15:0/20:4(8Z,11Z,14Z,17Z)); TG(14:0/15:0/20:5(5Z,8Z,11Z,14Z,17Z)); TG(14:0/15:0/22:5(7Z,10Z,13Z,16Z,19Z)); TG(14:0/15:0/22:6(4Z,7Z,10Z,13Z,16Z,19Z)); TG(14:0/15:0/O-18:0); TG(14:0/16:0/14:0); TG(14:0/16:0/15:0); TG(14:0/16:0/16:0); TG(14:0/16:0/18:0); TG(14:0/16:0/20:0); TG(14:0/16:0/22:0); TG(14:0/16:0/24:0); TG(14:0/16:0/14:1(9Z)); TG(14:0/16:0/16:1(9Z)); TG(14:0/16:0/18:1(11Z)); TG(14:0/16:0/18:1(9Z)); TG(14:0/16:0/20:1(11Z)); TG(14:0/16:0/20:3(5Z,8Z,11Z)); TG(14:0/16:0/22:1(13Z)); TG(14:0/16:0/24:1(15Z)); TG(14:0/16:0/18:2(9Z,12Z)); TG(14:0/16:0/18:3(6Z,9Z,12Z)); TG(14:0/16:0/20:2n6); TG(14:0/16:0/20:3n6); TG(14:0/16:0/20:4(5Z,8Z,11Z,14Z)); TG(14:0/16:0/22:2(13Z,16Z)); TG(14:0/16:0/22:4(7Z,10Z,13Z,16Z)); TG(14:0/16:0/22:5(4Z,7Z,10Z,13Z,16Z)); TG(14:0/16:0/18:3(9Z,12Z,15Z)); TG(14:0/16:0/18:4(6Z,9Z,12Z,15Z)); TG(14:0/16:0/20:4(8Z,11Z,14Z,17Z)); TG(14:0/16:0/20:5(5Z,8Z,11Z,14Z,17Z)); TG(14:0/16:0/22:5(7Z,10Z,13Z,16Z,19Z)); TG(14:0/16:0/22:6(4Z,7Z,10Z,13Z,16Z,19Z)); TG(14:0/16:0/O-18:0); TG(14:0/18:0/14:0); TG(14:0/18:0/15:0); TG(14:0/18:0/16:0); TG(14:0/18:0/18:0); TG(14:0/18:0/20:0); TG(14:0/18:0/22:0); TG(14:0/18:0/24:0); TG(14:0/18:0/14:1(9Z)); TG(14:0/18:0/16:1(9Z)); TG(14:0/18:0/18:1(11Z)); TG(14:0/18:0/18:1(9Z)); TG(14:0/18:0/20:1(11Z)); TG(14:0/18:0/20:3(5Z,8Z,11Z)); TG(14:0/18:0/22:1(13Z)); TG(14:0/18:0/24:1(15Z)); TG(14:0/18:0/18:2(9Z,12Z)); TG(14:0/18:0/18:3(6Z,9Z,12Z)); TG(14:0/18:0/20:2n6); TG(14:0/18:0/20:3n6); TG(14:0/18:0/20:4(5Z,8Z,11Z,14Z)); TG(14:0/18:0/22:2(13Z,16Z)); TG(14:0/18:0/22:4(7Z,10Z,13Z,16Z)); TG(14:0/18:0/22:5(4Z,7Z,10Z,13Z,16Z)); TG(14:0/18:0/18:3(9Z,12Z,15Z)); TG(14:0/18:0/18:4(6Z,9Z,12Z,15Z)); TG(14:0/18:0/20:4(8Z,11Z,14Z,17Z)); TG(14:0/18:0/20:5(5Z,8Z,11Z,14Z,17Z)); TG(14:0/18:0/22:5(7Z,10Z,13Z,16Z,19Z)); TG(14:0/18:0/22:6(4Z,7Z,10Z,13Z,16Z,19Z)); TG(14:0/18:0/O-18:0); TG(14:0/20:0/14:0); TG(14:0/20:0/15:0); TG(14:0/20:0/16:0); TG(14:0/20:0/18:0); TG(14:0/20:0/20:0); TG(14:0/20:0/22:0); TG(14:0/20:0/24:0); TG(14:0/20:0/14:1(9Z)); TG(14:0/20:0/16:1(9Z)); TG(14:0/20:0/18:1(11Z)); TG(14:0/20:0/18:1(9Z)); TG(14:0/20:0/20:1(11Z)); TG(14:0/20:0/20:3(5Z,8Z,11Z)); TG(14:0/20:0/22:1(13Z)); TG(14:0/20:0/24:1(15Z)); TG(14:0/20:0/18:2(9Z,12Z)); TG(14:0/20:0/18:3(6Z,9Z,12Z)); TG(14:0/20:0/20:2n6); TG(14:0/20:0/20:3n6); TG(14:0/20:0/20:4(5Z,8Z,11Z,14Z)); TG(14:0/20:0/22:2(13Z,16Z)); TG(14:0/20:0/22:4(7Z,10Z,13Z,16Z)); TG(14:0/20:0/22:5(4Z,7Z,10Z,13Z,16Z)); TG(14:0/20:0/18:3(9Z,12Z,15Z)); TG(14:0/20:0/18:4(6Z,9Z,12Z,15Z)); TG(14:0/20:0/20:4(8Z,11Z,14Z,17Z)); TG(14:0/20:0/20:5(5Z,8Z,11Z,14Z,17Z)); TG(14:0/20:0/22:5(7Z,10Z,13Z,16Z,19Z)); TG(14:0/20:0/22:6(4Z,7Z,10Z,13Z,16Z,19Z)); TG(14:0/20:0/O-18:0); TG(14:0/22:0/14:0); TG(14:0/22:0/15:0); TG(14:0/22:0/16:0); TG(14:0/22:0/18:0); TG(14:0/22:0/20:0); TG(14:0/22:0/22:0); TG(14:0/22:0/24:0); TG(14:0/22:0/14:1(9Z)); TG(14:0/22:0/16:1(9Z)); TG(14:0/22:0/18:1(11Z)); TG(14:0/22:0/18:1(9Z)); TG(14:0/22:0/20:1(11Z)); TG(14:0/22:0/20:3(5Z,8Z,11Z)); TG(14:0/22:0/22:1(13Z)); TG(14:0/22:0/24:1(15Z)); TG(14:0/22:0/18:2(9Z,12Z)); TG(14:0/22:0/18:3(6Z,9Z,12Z)); TG(14:0/22:0/20:2n6); TG(14:0/22:0/20:3n6); TG(14:0/22:0/20:4(5Z,8Z,11Z,14Z)); TG(14:0/22:0/22:2(13Z,16Z)); TG(14:0/22:0/22:4(7Z,10Z,13Z,16Z)); TG(14:0/22:0/22:5(4Z,7Z,10Z,13Z,16Z)); TG(14:0/22:0/18:3(9Z,12Z,15Z)); TG(14:0/22:0/18:4(6Z,9Z,12Z,15Z)); TG(14:0/22:0/20:4(8Z,11Z,14Z,17Z)); TG(14:0/22:0/20:5(5Z,8Z,11Z,14Z,17Z)); TG(14:0/22:0/22:5(7Z,10Z,13Z,16Z,19Z)); TG(14:0/22:0/22:6(4Z,7Z,10Z,13Z,16Z,19Z)); TG(14:0/22:0/O-18:0); TG(14:0/24:0/14:0); TG(14:0/24:0/15:0); TG(14:0/24:0/16:0); TG(14:0/24:0/18:0); TG(14:0/24:0/20:0); TG(14:0/24:0/22:0); TG(14:0/24:0/24:0); TG(14:0/24:0/14:1(9Z)); TG(14:0/24:0/16:1(9Z)); TG(14:0/24:0/18:1(11Z)); TG(14:0/24:0/18:1(9Z)); TG(14:0/24:0/20:1(11Z)); TG(14:0/24:0/20:3(5Z,8Z,11Z)); TG(14:0/24:0/22:1(13Z)); TG(14:0/24:0/24:1(15Z)); TG(14:0/24:0/18:2(9Z,12Z)); TG(14:0/24:0/18:3(6Z,9Z,12Z)); TG(14:0/24:0/20:2n6); TG(14:0/24:0/20:3n6); TG(14:0/24:0/20:4(5Z,8Z,11Z,14Z)); TG(14:0/24:0/22:2(13Z,16Z)); TG(14:0/24:0/22:4(7Z,10Z,13Z,16Z)); TG(14:0/24:0/22:5(4Z,7Z,10Z,13Z,16Z)); TG(14:0/24:0/18:3(9Z,12Z,15Z)); TG(14:0/24:0/18:4(6Z,9Z,12Z,15Z)); TG(14:0/24:0/20:4(8Z,11Z,14Z,17Z)); TG(14:0/24:0/20:5(5Z,8Z,11Z,14Z,17Z)); TG(14:0/24:0/22:5(7Z,10Z,13Z,16Z,19Z)); TG(14:0/24:0/22:6(4Z,7Z,10Z,13Z,16Z,19Z)); TG(14:0/24:0/O-18:0); TG(14:0/14:1(9Z)/14:0); TG(14:0/14:1(9Z)/15:0); TG(14:0/14:1(9Z)/16:0); TG(14:0/14:1(9Z)/18:0); TG(14:0/14:1(9Z)/20:0); TG(14:0/14:1(9Z)/22:0); TG(14:0/14:1(9Z)/24:0); TG(14:0/14:1(9Z)/14:1(9Z)); TG(14:0/14:1(9Z)/16:1(9Z)); TG(14:0/14:1(9Z)/18:1(11Z)); TG(14:0/14:1(9Z)/18:1(9Z)); TG(14:0/14:1(9Z)/20:1(11Z)); TG(14:0/14:1(9Z)/20:3(5Z,8Z,11Z)); TG(14:0/14:1(9Z)/22:1(13Z)); TG(14:0/14:1(9Z)/24:1(15Z)); TG(14:0/14:1(9Z)/18:2(9Z,12Z)); TG(14:0/14:1(9Z)/18:3(6Z,9Z,12Z)); TG(14:0/14:1(9Z)/20:2n6); TG(14:0/14:1(9Z)/20:3n6); TG(14:0/14:1(9Z)/20:4(5Z,8Z,11Z,14Z)); TG(14:0/14:1(9Z)/22:2(13Z,16Z)); TG(14:0/14:1(9Z)/22:4(7Z,10Z,13Z,16Z)); TG(14:0/14:1(9Z)/22:5(4Z,7Z,10Z,13Z,16Z)); TG(14:0/14:1(9Z)/18:3(9Z,12Z,15Z)); TG(14:0/14:1(9Z)/18:4(6Z,9Z,12Z,15Z)); TG(14:0/14:1(9Z)/20:4(8Z,11Z,14Z,17Z)); TG(14:0/14:1(9Z)/20:5(5Z,8Z,11Z,14Z,17Z)); TG(14:0/14:1(9Z)/22:5(7Z,10Z,13Z,16Z,19Z)); TG(14:0/14:1(9Z)/22:6(4Z,7Z,10Z,13Z,16Z,19Z)); TG(14:0/14:1(9Z)/O-18:0); TG(14:0/16:1(9Z)/14:0); TG(14:0/16:1(9Z)/15:0); TG(14:0/16:1(9Z)/16:0); TG(14:0/16:1(9Z)/18:0); TG(14:0/16:1(9Z)/20:0); TG(14:0/16:1(9Z)/22:0); TG(14:0/16:1(9Z)/24:0); TG(14:0/16:1(9Z)/14:1(9Z)); TG(14:0/16:1(9Z)/16:1(9Z)); TG(14:0/16:1(9Z)/18:1(11Z)); TG(14:0/16:1(9Z)/18:1(9Z)); TG(14:0/16:1(9Z)/20:1(11Z)); TG(14:0/16:1(9Z)/20:3(5Z,8Z,11Z)); TG(14:0/16:1(9Z)/22:1(13Z)); TG(14:0/16:1(9Z)/24:1(15Z)); TG(14:0/16:1(9Z)/18:2(9Z,12Z)); TG(14:0/16:1(9Z)/18:3(6Z,9Z,12Z)); TG(14:0/16:1(9Z)/20:2n6); TG(14:0/16:1(9Z)/20:3n6); TG(14:0/16:1(9Z)/20:4(5Z,8Z,11Z,14Z)); TG(14:0/16:1(9Z)/22:2(13Z,16Z)); TG(14:0/16:1(9Z)/22:4(7Z,10Z,13Z,16Z)); TG(14:0/16:1(9Z)/22:5(4Z,7Z,10Z,13Z,16Z)); TG(14:0/16:1(9Z)/18:3(9Z,12Z,15Z)); TG(14:0/16:1(9Z)/18:4(6Z,9Z,12Z,15Z)); TG(14:0/16:1(9Z)/20:4(8Z,11Z,14Z,17Z)); TG(14:0/16:1(9Z)/20:5(5Z,8Z,11Z,14Z,17Z)); TG(14:0/16:1(9Z)/22:5(7Z,10Z,13Z,16Z,19Z)); TG(14:0/16:1(9Z)/22:6(4Z,7Z,10Z,13Z,16Z,19Z)); TG(14:0/16:1(9Z)/O-18:0); TG(14:0/18:1(11Z)/14:0); TG(14:0/18:1(11Z)/15:0); TG(14:0/18:1(11Z)/16:0); TG(14:0/18:1(11Z)/18:0); TG(14:0/18:1(11Z)/20:0); TG(14:0/18:1(11Z)/22:0); TG(14:0/18:1(11Z)/24:0); TG(14:0/18:1(11Z)/14:1(9Z)); TG(14:0/18:1(11Z)/16:1(9Z)); TG(14:0/18:1(11Z)/18:1(11Z)); TG(14:0/18:1(11Z)/18:1(9Z)); TG(14:0/18:1(11Z)/20:1(11Z)); TG(14:0/18:1(11Z)/20:3(5Z,8Z,11Z)); TG(14:0/18:1(11Z)/22:1(13Z)); TG(14:0/18:1(11Z)/24:1(15Z)); TG(14:0/18:1(11Z)/18:2(9Z,12Z)); TG(14:0/18:1(11Z)/18:3(6Z,9Z,12Z)); TG(14:0/18:1(11Z)/20:2n6); TG(14:0/18:1(11Z)/20:3n6); TG(14:0/18:1(11Z)/20:4(5Z,8Z,11Z,14Z)); TG(14:0/18:1(11Z)/22:2(13Z,16Z)); TG(14:0/18:1(11Z)/22:4(7Z,10Z,13Z,16Z)); TG(14:0/18:1(11Z)/22:5(4Z,7Z,10Z,13Z,16Z)); TG(14:0/18:1(11Z)/18:3(9Z,12Z,15Z)); TG(14:0/18:1(11Z)/18:4(6Z,9Z,12Z,15Z)); TG(14:0/18:1(11Z)/20:4(8Z,11Z,14Z,17Z)); TG(14:0/18:1(11Z)/20:5(5Z,8Z,11Z,14Z,17Z)); TG(14:0/18:1(11Z)/22:5(7Z,10Z,13Z,16Z,19Z)); TG(14:0/18:1(11Z)/22:6(4Z,7Z,10Z,13Z,16Z,19Z)); TG(14:0/18:1(11Z)/O-18:0); TG(14:0/18:1(9Z)/14:0); TG(14:0/18:1(9Z)/15:0); TG(14:0/18:1(9Z)/16:0); TG(14:0/18:1(9Z)/18:0); TG(14:0/18:1(9Z)/20:0); TG(14:0/18:1(9Z)/22:0); TG(14:0/18:1(9Z)/24:0); TG(14:0/18:1(9Z)/14:1(9Z)); TG(14:0/18:1(9Z)/16:1(9Z)); TG(14:0/18:1(9Z)/18:1(11Z)); TG(14:0/18:1(9Z)/18:1(9Z)); TG(14:0/18:1(9Z)/20:1(11Z)); TG(14:0/18:1(9Z)/20:3(5Z,8Z,11Z)); TG(14:0/18:1(9Z)/22:1(13Z)); TG(14:0/18:1(9Z)/24:1(15Z)); TG(14:0/18:1(9Z)/18:2(9Z,12Z)); TG(14:0/18:1(9Z)/18:3(6Z,9Z,12Z)); TG(14:0/18:1(9Z)/20:2n6); TG(14:0/18:1(9Z)/20:3n6); TG(14:0/18:1(9Z)/20:4(5Z,8Z,11Z,14Z)); TG(14:0/18:1(9Z)/22:2(13Z,16Z)); TG(14:0/18:1(9Z)/22:4(7Z,10Z,13Z,16Z)); TG(14:0/18:1(9Z)/22:5(4Z,7Z,10Z,13Z,16Z)); TG(14:0/18:1(9Z)/18:3(9Z,12Z,15Z)); TG(14:0/18:1(9Z)/18:4(6Z,9Z,12Z,15Z)); TG(14:0/18:1(9Z)/20:4(8Z,11Z,14Z,17Z)); TG(14:0/18:1(9Z)/20:5(5Z,8Z,11Z,14Z,17Z)); TG(14:0/18:1(9Z)/22:5(7Z,10Z,13Z,16Z,19Z)); TG(14:0/18:1(9Z)/22:6(4Z,7Z,10Z,13Z,16Z,19Z)); TG(14:0/18:1(9Z)/O-18:0); TG(14:0/20:1(11Z)/14:0); TG(14:0/20:1(11Z)/15:0); TG(14:0/20:1(11Z)/16:0); TG(14:0/20:1(11Z)/18:0); TG(14:0/20:1(11Z)/20:0); TG(14:0/20:1(11Z)/22:0); TG(14:0/20:1(11Z)/24:0); TG(14:0/20:1(11Z)/14:1(9Z)); TG(14:0/20:1(11Z)/16:1(9Z)); TG(14:0/20:1(11Z)/18:1(11Z)); TG(14:0/20:1(11Z)/18:1(9Z)); TG(14:0/20:1(11Z)/20:1(11Z)); TG(14:0/20:1(11Z)/20:3(5Z,8Z,11Z)); TG(14:0/20:1(11Z)/22:1(13Z)); TG(14:0/20:1(11Z)/24:1(15Z)); TG(14:0/20:1(11Z)/18:2(9Z,12Z)); TG(14:0/20:1(11Z)/18:3(6Z,9Z,12Z)); TG(14:0/20:1(11Z)/20:2n6); TG(14:0/20:1(11Z)/20:3n6); TG(14:0/20:1(11Z)/20:4(5Z,8Z,11Z,14Z)); TG(14:0/20:1(11Z)/22:2(13Z,16Z)); TG(14:0/20:1(11Z)/22:4(7Z,10Z,13Z,16Z)); TG(14:0/20:1(11Z)/22:5(4Z,7Z,10Z,13Z,16Z)); TG(14:0/20:1(11Z)/18:3(9Z,12Z,15Z)); TG(14:0/20:1(11Z)/18:4(6Z,9Z,12Z,15Z)); TG(14:0/20:1(11Z)/20:4(8Z,11Z,14Z,17Z)); TG(14:0/20:1(11Z)/20:5(5Z,8Z,11Z,14Z,17Z)); TG(14:0/20:1(11Z)/22:5(7Z,10Z,13Z,16Z,19Z)); TG(14:0/20:1(11Z)/22:6(4Z,7Z,10Z,13Z,16Z,19Z)); TG(14:0/20:1(11Z)/O-18:0); TG(14:0/20:3(5Z,8Z,11Z)/14:0); TG(14:0/20:3(5Z,8Z,11Z)/15:0); TG(14:0/20:3(5Z,8Z,11Z)/16:0); TG(14:0/20:3(5Z,8Z,11Z)/18:0); TG(14:0/20:3(5Z,8Z,11Z)/20:0); TG(14:0/20:3(5Z,8Z,11Z)/22:0); TG(14:0/20:3(5Z,8Z,11Z)/24:0); TG(14:0/20:3(5Z,8Z,11Z)/14:1(9Z)); TG(14:0/20:3(5Z,8Z,11Z)/16:1(9Z)); TG(14:0/20:3(5Z,8Z,11Z)/18:1(11Z)); TG(14:0/20:3(5Z,8Z,11Z)/18:1(9Z)); TG(14:0/20:3(5Z,8Z,11Z)/20:1(11Z)); TG(14:0/20:3(5Z,8Z,11Z)/20:3(5Z,8Z,11Z)); TG(14:0/20:3(5Z,8Z,11Z)/22:1(13Z)); TG(14:0/20:3(5Z,8Z,11Z)/24:1(15Z)); TG(14:0/20:3(5Z,8Z,11Z)/18:2(9Z,12Z)); TG(14:0/20:3(5Z,8Z,11Z)/18:3(6Z,9Z,12Z)); TG(14:0/20:3(5Z,8Z,11Z)/20:2n6); TG(14:0/20:3(5Z,8Z,11Z)/20:3n6); TG(14:0/20:3(5Z,8Z,11Z)/20:4(5Z,8Z,11Z,14Z)); TG(14:0/20:3(5Z,8Z,11Z)/22:2(13Z,16Z)); TG(14:0/20:3(5Z,8Z,11Z)/22:4(7Z,10Z,13Z,16Z)); TG(14:0/20:3(5Z,8Z,11Z)/22:5(4Z,7Z,10Z,13Z,16Z)); TG(14:0/20:3(5Z,8Z,11Z)/18:3(9Z,12Z,15Z)); TG(14:0/20:3(5Z,8Z,11Z)/18:4(6Z,9Z,12Z,15Z)); TG(14:0/20:3(5Z,8Z,11Z)/20:4(8Z,11Z,14Z,17Z)); TG(14:0/20:3(5Z,8Z,11Z)/20:5(5Z,8Z,11Z,14Z,17Z)); TG(14:0/20:3(5Z,8Z,11Z)/22:5(7Z,10Z,13Z,16Z,19Z)); TG(14:0/20:3(5Z,8Z,11Z)/22:6(4Z,7Z,10Z,13Z,16Z,19Z)); TG(14:0/20:3(5Z,8Z,11Z)/O-18:0); TG(14:0/22:1(13Z)/14:0); TG(14:0/22:1(13Z)/15:0); TG(14:0/22:1(13Z)/16:0); TG(14:0/22:1(13Z)/18:0); TG(14:0/22:1(13Z)/20:0); TG(14:0/22:1(13Z)/22:0); TG(14:0/22:1(13Z)/24:0); TG(14:0/22:1(13Z)/14:1(9Z)); TG(14:0/22:1(13Z)/16:1(9Z)); TG(14:0/22:1(13Z)/18:1(11Z)); TG(14:0/22:1(13Z)/18:1(9Z)); TG(14:0/22:1(13Z)/20:1(11Z)); TG(14:0/22:1(13Z)/20:3(5Z,8Z,11Z)); TG(14:0/22:1(13Z)/22:1(13Z)); TG(14:0/22:1(13Z)/24:1(15Z)); TG(14:0/22:1(13Z)/18:2(9Z,12Z)); TG(14:0/22:1(13Z)/18:3(6Z,9Z,12Z)); TG(14:0/22:1(13Z)/20:2n6); TG(14:0/22:1(13Z)/20:3n6); TG(14:0/22:1(13Z)/20:4(5Z,8Z,11Z,14Z)); TG(14:0/22:1(13Z)/22:2(13Z,16Z)); TG(14:0/22:1(13Z)/22:4(7Z,10Z,13Z,16Z)); TG(14:0/22:1(13Z)/22:5(4Z,7Z,10Z,13Z,16Z)); TG(14:0/22:1(13Z)/18:3(9Z,12Z,15Z)); TG(14:0/22:1(13Z)/18:4(6Z,9Z,12Z,15Z)); TG(14:0/22:1(13Z)/20:4(8Z,11Z,14Z,17Z)); TG(14:0/22:1(13Z)/20:5(5Z,8Z,11Z,14Z,17Z)); TG(14:0/22:1(13Z)/22:5(7Z,10Z,13Z,16Z,19Z)); TG(14:0/22:1(13Z)/22:6(4Z,7Z,10Z,13Z,16Z,19Z)); TG(14:0/22:1(13Z)/O-18:0); TG(14:0/24:1(15Z)/14:0); TG(14:0/24:1(15Z)/15:0); TG(14:0/24:1(15Z)/16:0); TG(14:0/24:1(15Z)/18:0); TG(14:0/24:1(15Z)/20:0); TG(14:0/24:1(15Z)/22:0); TG(14:0/24:1(15Z)/24:0); TG(14:0/24:1(15Z)/14:1(9Z)); TG(14:0/24:1(15Z)/16:1(9Z)); TG(14:0/24:1(15Z)/18:1(11Z)); TG(14:0/24:1(15Z)/18:1(9Z)); TG(14:0/24:1(15Z)/20:1(11Z)); TG(14:0/24:1(15Z)/20:3(5Z,8Z,11Z)); TG(14:0/24:1(15Z)/22:1(13Z)); TG(14:0/24:1(15Z)/24:1(15Z)); TG(14:0/24:1(15Z)/18:2(9Z,12Z)); TG(14:0/24:1(15Z)/18:3(6Z,9Z,12Z)); TG(14:0/24:1(15Z)/20:2n6); TG(14:0/24:1(15Z)/20:3n6); TG(14:0/24:1(15Z)/20:4(5Z,8Z,11Z,14Z)); TG(14:0/24:1(15Z)/22:2(13Z,16Z)); TG(14:0/24:1(15Z)/22:4(7Z,10Z,13Z,16Z)); TG(14:0/24:1(15Z)/22:5(4Z,7Z,10Z,13Z,16Z)); TG(14:0/24:1(15Z)/18:3(9Z,12Z,15Z)); TG(14:0/24:1(15Z)/18:4(6Z,9Z,12Z,15Z)); TG(14:0/24:1(15Z)/20:4(8Z,11Z,14Z,17Z)); TG(14:0/24:1(15Z)/20:5(5Z,8Z,11Z,14Z,17Z)); TG(14:0/24:1(15Z)/22:5(7Z,10Z,13Z,16Z,19Z)); TG(14:0/24:1(15Z)/22:6(4Z,7Z,10Z,13Z,16Z,19Z)); TG(14:0/24:1(15Z)/O-18:0); TG(14:0/18:2(9Z,12Z)/14:0); TG(14:0/18:2(9Z,12Z)/15:0); TG(14:0/18:2(9Z,12Z)/16:0); TG(14:0/18:2(9Z,12Z)/18:0); TG(14:0/18:2(9Z,12Z)/20:0); TG(14:0/18:2(9Z,12Z)/22:0); TG(14:0/18:2(9Z,12Z)/24:0); TG(14:0/18:2(9Z,12Z)/14:1(9Z)); TG(14:0/18:2(9Z,12Z)/16:1(9Z)); TG(14:0/18:2(9Z,12Z)/18:1(11Z)); TG(14:0/18:2(9Z,12Z)/18:1(9Z)); TG(14:0/18:2(9Z,12Z)/20:1(11Z)); TG(14:0/18:2(9Z,12Z)/20:3(5Z,8Z,11Z)); TG(14:0/18:2(9Z,12Z)/22:1(13Z)); TG(14:0/18:2(9Z,12Z)/24:1(15Z)); TG(14:0/18:2(9Z,12Z)/18:2(9Z,12Z)); TG(14:0/18:2(9Z,12Z)/18:3(6Z,9Z,12Z)); TG(14:0/18:2(9Z,12Z)/20:2n6); TG(14:0/18:2(9Z,12Z)/20:3n6); TG(14:0/18:2(9Z,12Z)/20:4(5Z,8Z,11Z,14Z)); TG(14:0/18:2(9Z,12Z)/22:2(13Z,16Z)); TG(14:0/18:2(9Z,12Z)/22:4(7Z,10Z,13Z,16Z)); TG(14:0/18:2(9Z,12Z)/22:5(4Z,7Z,10Z,13Z,16Z)); TG(14:0/18:2(9Z,12Z)/18:3(9Z,12Z,15Z)); TG(14:0/18:2(9Z,12Z)/18:4(6Z,9Z,12Z,15Z)); TG(14:0/18:2(9Z,12Z)/20:4(8Z,11Z,14Z,17Z)); TG(14:0/18:2(9Z,12Z)/20:5(5Z,8Z,11Z,14Z,17Z)); TG(14:0/18:2(9Z,12Z)/22:5(7Z,10Z,13Z,16Z,19Z)); TG(14:0/18:2(9Z,12Z)/22:6(4Z,7Z,10Z,13Z,16Z,19Z)); TG(14:0/18:2(9Z,12Z)/O-18:0); TG(14:0/18:3(6Z,9Z,12Z)/14:0); TG(14:0/18:3(6Z,9Z,12Z)/15:0); TG(14:0/18:3(6Z,9Z,12Z)/16:0); TG(14:0/18:3(6Z,9Z,12Z)/18:0); TG(14:0/18:3(6Z,9Z,12Z)/20:0); TG(14:0/18:3(6Z,9Z,12Z)/22:0); TG(14:0/18:3(6Z,9Z,12Z)/24:0); TG(14:0/18:3(6Z,9Z,12Z)/14:1(9Z)); TG(14:0/18:3(6Z,9Z,12Z)/16:1(9Z)); TG(14:0/18:3(6Z,9Z,12Z)/18:1(11Z)); TG(14:0/18:3(6Z,9Z,12Z)/18:1(9Z)); TG(14:0/18:3(6Z,9Z,12Z)/20:1(11Z)); TG(14:0/18:3(6Z,9Z,12Z)/20:3(5Z,8Z,11Z)); TG(14:0/18:3(6Z,9Z,12Z)/22:1(13Z)); TG(14:0/18:3(6Z,9Z,12Z)/24:1(15Z)); TG(14:0/18:3(6Z,9Z,12Z)/18:2(9Z,12Z)); TG(14:0/18:3(6Z,9Z,12Z)/18:3(6Z,9Z,12Z)); TG(14:0/18:3(6Z,9Z,12Z)/20:2n6); TG(14:0/18:3(6Z,9Z,12Z)/20:3n6); TG(14:0/18:3(6Z,9Z,12Z)/20:4(5Z,8Z,11Z,14Z)); TG(14:0/18:3(6Z,9Z,12Z)/22:2(13Z,16Z)); TG(14:0/18:3(6Z,9Z,12Z)/22:4(7Z,10Z,13Z,16Z)); TG(14:0/18:3(6Z,9Z,12Z)/22:5(4Z,7Z,10Z,13Z,16Z)); TG(14:0/18:3(6Z,9Z,12Z)/18:3(9Z,12Z,15Z)); TG(14:0/18:3(6Z,9Z,12Z)/18:4(6Z,9Z,12Z,15Z)); TG(14:0/18:3(6Z,9Z,12Z)/20:4(8Z,11Z,14Z,17Z)); TG(14:0/18:3(6Z,9Z,12Z)/20:5(5Z,8Z,11Z,14Z,17Z)); TG(14:0/18:3(6Z,9Z,12Z)/22:5(7Z,10Z,13Z,16Z,19Z)); TG(14:0/18:3(6Z,9Z,12Z)/22:6(4Z,7Z,10Z,13Z,16Z,19Z)); TG(14:0/18:3(6Z,9Z,12Z)/O-18:0); TG(14:0/20:2n6/14:0); TG(14:0/20:2n6/15:0); TG(14:0/20:2n6/16:0); TG(14:0/20:2n6/18:0); TG(14:0/20:2n6/20:0); TG(14:0/20:2n6/22:0); TG(14:0/20:2n6/24:0); TG(14:0/20:2n6/14:1(9Z)); TG(14:0/20:2n6/16:1(9Z)); TG(14:0/20:2n6/18:1(11Z)); TG(14:0/20:2n6/18:1(9Z)); TG(14:0/20:2n6/20:1(11Z)); TG(14:0/20:2n6/20:3(5Z,8Z,11Z)); TG(14:0/20:2n6/22:1(13Z)); TG(14:0/20:2n6/24:1(15Z)); TG(14:0/20:2n6/18:2(9Z,12Z)); TG(14:0/20:2n6/18:3(6Z,9Z,12Z)); TG(14:0/20:2n6/20:2n6); TG(14:0/20:2n6/20:3n6); TG(14:0/20:2n6/20:4(5Z,8Z,11Z,14Z)); TG(14:0/20:2n6/22:2(13Z,16Z)); TG(14:0/20:2n6/22:4(7Z,10Z,13Z,16Z)); TG(14:0/20:2n6/22:5(4Z,7Z,10Z,13Z,16Z)); TG(14:0/20:2n6/18:3(9Z,12Z,15Z)); TG(14:0/20:2n6/18:4(6Z,9Z,12Z,15Z)); TG(14:0/20:2n6/20:4(8Z,11Z,14Z,17Z)); TG(14:0/20:2n6/20:5(5Z,8Z,11Z,14Z,17Z)); TG(14:0/20:2n6/22:5(7Z,10Z,13Z,16Z,19Z)); TG(14:0/20:2n6/22:6(4Z,7Z,10Z,13Z,16Z,19Z)); TG(14:0/20:2n6/O-18:0); TG(14:0/20:3n6/14:0); TG(14:0/20:3n6/15:0); TG(14:0/20:3n6/16:0); TG(14:0/20:3n6/18:0); TG(14:0/20:3n6/20:0); TG(14:0/20:3n6/22:0); TG(14:0/20:3n6/24:0); TG(14:0/20:3n6/14:1(9Z)); TG(14:0/20:3n6/16:1(9Z)); TG(14:0/20:3n6/18:1(11Z)); TG(14:0/20:3n6/18:1(9Z)); TG(14:0/20:3n6/20:1(11Z)); TG(14:0/20:3n6/20:3(5Z,8Z,11Z)); TG(14:0/20:3n6/22:1(13Z)); TG(14:0/20:3n6/24:1(15Z)); TG(14:0/20:3n6/18:2(9Z,12Z)); TG(14:0/20:3n6/18:3(6Z,9Z,12Z)); TG(14:0/20:3n6/20:2n6); TG(14:0/20:3n6/20:3n6); TG(14:0/20:3n6/20:4(5Z,8Z,11Z,14Z)); TG(14:0/20:3n6/22:2(13Z,16Z)); TG(14:0/20:3n6/22:4(7Z,10Z,13Z,16Z)); TG(14:0/20:3n6/22:5(4Z,7Z,10Z,13Z,16Z)); TG(14:0/20:3n6/18:3(9Z,12Z,15Z)); TG(14:0/20:3n6/18:4(6Z,9Z,12Z,15Z)); TG(14:0/20:3n6/20:4(8Z,11Z,14Z,17Z)); TG(14:0/20:3n6/20:5(5Z,8Z,11Z,14Z,17Z)); TG(14:0/20:3n6/22:5(7Z,10Z,13Z,16Z,19Z)); TG(14:0/20:3n6/22:6(4Z,7Z,10Z,13Z,16Z,19Z)); TG(14:0/20:3n6/O-18:0); TG(14:0/20:4(5Z,8Z,11Z,14Z)/14:0); TG(14:0/20:4(5Z,8Z,11Z,14Z)/15:0); TG(14:0/20:4(5Z,8Z,11Z,14Z)/16:0); TG(14:0/20:4(5Z,8Z,11Z,14Z)/18:0); TG(14:0/20:4(5Z,8Z,11Z,14Z)/20:0); TG(14:0/20:4(5Z,8Z,11Z,14Z)/22:0); TG(14:0/20:4(5Z,8Z,11Z,14Z)/24:0); TG(14:0/20:4(5Z,8Z,11Z,14Z)/14:1(9Z)); TG(14:0/20:4(5Z,8Z,11Z,14Z)/16:1(9Z)); TG(14:0/20:4(5Z,8Z,11Z,14Z)/18:1(11Z)); TG(14:0/20:4(5Z,8Z,11Z,14Z)/18:1(9Z)); TG(14:0/20:4(5Z,8Z,11Z,14Z)/20:1(11Z)); TG(14:0/20:4(5Z,8Z,11Z,14Z)/20:3(5Z,8Z,11Z)); TG(14:0/20:4(5Z,8Z,11Z,14Z)/22:1(13Z)); TG(14:0/20:4(5Z,8Z,11Z,14Z)/24:1(15Z)); TG(14:0/20:4(5Z,8Z,11Z,14Z)/18:2(9Z,12Z)); TG(14:0/20:4(5Z,8Z,11Z,14Z)/18:3(6Z,9Z,12Z)); TG(14:0/20:4(5Z,8Z,11Z,14Z)/20:2n6); TG(14:0/20:4(5Z,8Z,11Z,14Z)/20:3n6); TG(14:0/20:4(5Z,8Z,11Z,14Z)/20:4(5Z,8Z,11Z,14Z)); TG(14:0/20:4(5Z,8Z,11Z,14Z)/22:2(13Z,16Z)); TG(14:0/20:4(5Z,8Z,11Z,14Z)/22:4(7Z,10Z,13Z,16Z)); TG(14:0/20:4(5Z,8Z,11Z,14Z)/22:5(4Z,7Z,10Z,13Z,16Z)); TG(14:0/20:4(5Z,8Z,11Z,14Z)/18:3(9Z,12Z,15Z)); TG(14:0/20:4(5Z,8Z,11Z,14Z)/18:4(6Z,9Z,12Z,15Z)); TG(14:0/20:4(5Z,8Z,11Z,14Z)/20:4(8Z,11Z,14Z,17Z)); TG(14:0/20:4(5Z,8Z,11Z,14Z)/20:5(5Z,8Z,11Z,14Z,17Z)); TG(14:0/20:4(5Z,8Z,11Z,14Z)/22:5(7Z,10Z,13Z,16Z,19Z)); TG(14:0/20:4(5Z,8Z,11Z,14Z)/22:6(4Z,7Z,10Z,13Z,16Z,19Z)); TG(14:0/20:4(5Z,8Z,11Z,14Z)/O-18:0); TG(14:0/22:2(13Z,16Z)/14:0); TG(14:0/22:2(13Z,16Z)/15:0); TG(14:0/22:2(13Z,16Z)/16:0); TG(14:0/22:2(13Z,16Z)/18:0); TG(14:0/22:2(13Z,16Z)/20:0); TG(14:0/22:2(13Z,16Z)/22:0); TG(14:0/22:2(13Z,16Z)/24:0); TG(14:0/22:2(13Z,16Z)/14:1(9Z)); TG(14:0/22:2(13Z,16Z)/16:1(9Z)); TG(14:0/22:2(13Z,16Z)/18:1(11Z)); TG(14:0/22:2(13Z,16Z)/18:1(9Z)); TG(14:0/22:2(13Z,16Z)/20:1(11Z)); TG(14:0/22:2(13Z,16Z)/20:3(5Z,8Z,11Z)); TG(14:0/22:2(13Z,16Z)/22:1(13Z)); TG(14:0/22:2(13Z,16Z)/24:1(15Z)); TG(14:0/22:2(13Z,16Z)/18:2(9Z,12Z))